Nitrogen metabolism in Chryseobacterium antarcticum LMG 24720
Subsystem of EMBL GEMs Chryseobacterium antarcticum LMG 24720, a genome-scale metabolic model of Chryseobacterium antarcticum LMG 24720. It holds 5 reactions and 2 genes.
The model file names no subsystems; reactions are grouped by the subsystem or pathway that their identifiers have in BiGG, VMH, KEGG or MetaCyc, so a group may be only a fragment of its pathway.

1. Allantoinase (ALLTN), EC 3.5.2.5
   Allantoin + H2O -> Allantoate + H+  (cytosol)
   Genes: WP_034718569.1

2. GLYCL 2 (GLYCL_2), EC 2.1.2.10
   CO2 + 5,10-Methylenetetrahydrofolate + Nicotinamide adenine dinucleotide - reduced + Ammonium -> Glycine + Nicotinamide adenine dinucleotide + 5,6,7,8-Tetrahydrofolate  (cytosol)
   Genes: WP_034717048.1

3. Nitrite Reductase (Ubiquinole-8, periplasm) (NTRIR3pp)
   3 Ubiquinol-8 [cytosol] + 2 H+ [periplasm] + Nitrite [periplasm] -> 3 Ubiquinone-8 [cytosol] + 2 H2O [periplasm] + Ammonium [periplasm]

4. Nitrite Reductase (Menaquinole-8, periplasm) (NTRIR4pp)
   3 Menaquinol 8 [cytosol] + 2 H+ [periplasm] + Nitrite [periplasm] -> 3 Menaquinone 8 [cytosol] + 2 H2O [periplasm] + Ammonium [periplasm]

5. Ureidoglycolate hydrolase (UGLYCH), EC 3.5.3.19
   2 H+ + H2O + (-)-Ureidoglycolate -> CO2 + Glyoxylate + 2 Ammonium  (cytosol)